Ubiquinone and other terpenoid-quinone biosynthesis in Acinetobacter baumannii TYTH 1
Subsystem of AGORA2 Acinetobacter baumannii TYTH 1, a genome-scale metabolic model of Acinetobacter baumannii TYTH 1, version 2.01. It holds 20 reactions and 8 genes.

1. S-adenosylmethione:2-demthylmenaquinone methyltransferase (menaquinone 8)
   2-Demethylmenaquinone 8 + S-Adenosyl-L-methionine ⇌ S-Adenosyl-L-homocysteine + proton + Menaquinone 8  (cytosol)
   Genes: 1100841.3.619.peg

2. 3-demethylubiquinone-9 3-o-methyltransferase, EC 2.1.1.64
   S-Adenosyl-L-methionine + 2-Octaprenyl-3-methyl-5-hydroxy-6-methoxy-1,4-benzoquinone ⇌ S-Adenosyl-L-homocysteine + Ubiquinone-8  (cytosol)
   Genes: 1100841.3.275_11.peg or 1100841.3.275_11.peg

3. Chorismate pyruvate lyase, EC 4.1.3.40
   chorismate → 4-hydroxybenzoate + Pyruvate  (cytosol)
   Genes: 1100841.3.2848_1.peg

4. Hydroxybenzoate octaprenyltransferase, EC 2.5.1.39
   4-hydroxybenzoate + all-trans-Octaprenyl diphosphate → 3-Octaprenyl-4-hydroxybenzoate + Diphosphate  (cytosol)
   Genes: 1100841.3.2847_4.peg

5. Octaprenyl-hydroxybenzoate decarboxylase, EC 4.1.1.-
   3-Octaprenyl-4-hydroxybenzoate + proton → 2-Octaprenylphenol + Carbon dioxide  (cytosol)
   Genes: 1100841.3.622_7.peg

6. R04987, EC 1.14.13.-
   2-Octaprenylphenol + proton + Nicotinamide adenine dinucleotide phosphate - reduced + O2 → 2-Octaprenyl-6-hydroxyphenol + Water + Nicotinamide adenine dinucleotide phosphate  (cytosol)
   Genes: 1100841.3.1477.peg

7. 2-octaprenyl-6-hydroxyphenol methylase, EC 2.1.1.222, 2.1.1.64
   2-Octaprenyl-6-hydroxyphenol + S-Adenosyl-L-methionine → 2-Octaprenyl-6-methoxyphenol + S-Adenosyl-L-homocysteine + proton  (cytosol)
   Genes: 1100841.3.275_11.peg or 1100841.3.275_11.peg

8. 2-octaprenyl-6-methoxyphenol hydroxylase, EC 1.14.13.-
   2-Octaprenyl-6-methoxyphenol + O2 → 2-Octaprenyl-6-methoxy-1,4-benzoquinone + Water  (cytosol)
   Genes: 1100841.3.1476.peg

9. 2-octaprenyl-6-methoxyphenol hydroxylase (anaerobic), EC 1.14.13.-
   2-Octaprenyl-6-methoxyphenol + 2 ATP + 3 Water + Nicotinamide adenine dinucleotide → 2-Octaprenyl-6-methoxy-1,4-benzoquinol + 2 ADP + 3 proton + Nicotinamide adenine dinucleotide - reduced + 2 hydrogenphosphate  (cytosol)

10. 2-Octaprenyl-6-methoxy-benzoquinol methylase, EC 2.1.1.201
   2-Octaprenyl-6-methoxy-1,4-benzoquinol + S-Adenosyl-L-methionine → 2-Octaprenyl-3-methyl-6-methoxy- 1,4-benzoquinol + S-Adenosyl-L-homocysteine + proton  (cytosol)

11. 2-Octaprenyl-3-methyl-6-methoxy-1,4-benzoquinol hydroxylase (anaerobic), EC 1.14.13.-
   2-Octaprenyl-3-methyl-6-methoxy- 1,4-benzoquinol + 2 ATP + 3 Water + Nicotinamide adenine dinucleotide → 2-Octaprenyl-3-methyl-5-hydroxy-6-methoxy-1,4-benzoquinol + 2 ADP + 3 proton + Nicotinamide adenine dinucleotide - reduced + 2 hydrogenphosphate  (cytosol)

12. 3-Dimethylubiquinonol 3-methyltransferase, EC 2.1.1.64
   2-Octaprenyl-3-methyl-5-hydroxy-6-methoxy-1,4-benzoquinol + S-Adenosyl-L-methionine → S-Adenosyl-L-homocysteine + proton + Ubiquinol-8  (cytosol)

13. 2-Octaprenylphenol hydroxylase (anaerobic)
   2-Octaprenylphenol + 2 ATP + 3 Water + Nicotinamide adenine dinucleotide → 2-Octaprenyl-6-hydroxyphenol + 2 ADP + 3 proton + Nicotinamide adenine dinucleotide - reduced + 2 hydrogenphosphate  (cytosol)

14. 2 succinyl 6 hydroxy 2 4 cyclohexadiene 1 carboxylate synthase, EC 4.2.99.20, 2.2.1.9
   2-Oxoglutarate + proton + Isochorismate ⇌ 2-Succinyl-6-hydroxy-2,4-cyclohexadiene-1-carboxylate + Carbon dioxide + Pyruvate  (cytosol)

15. O-succinylbenzoate-CoA synthase, EC 4.2.1.-
   2-Succinyl-6-hydroxy-2,4-cyclohexadiene-1-carboxylate → Water + o-Succinylbenzoate  (cytosol)

16. o-succinylbenzoate-CoA ligase, EC 6.2.1.26
   ATP + Coenzyme A + o-Succinylbenzoate → AMP + Diphosphate + O-Succinylbenzoyl-CoA  (cytosol)

17. naphthoate synthase, EC 4.1.3.36
   O-Succinylbenzoyl-CoA → Coenzyme A + 1,4-Dihydroxy-2-naphthoate  (cytosol)

18. 1,4-dihydroxy-2-naphthoate octaprenyltransferase, EC 2.5.1.74
   1,4-Dihydroxy-2-naphthoate + proton + all-trans-Octaprenyl diphosphate → 2-Demethylmenaquinol 8 + Carbon dioxide + Diphosphate  (cytosol)

19. S-adenosylmethione:2-demthylmenaquinole methyltransferase (menaquinone 8), EC 2.1.1.163
   2-Demethylmenaquinol 8 + S-Adenosyl-L-methionine → S-Adenosyl-L-homocysteine + proton + Menaquinol 8  (cytosol)

20. isochorismate synthase, EC 5.4.99.6
   chorismate ⇌ Isochorismate  (cytosol)
   Genes: M3Q_RS14350